One subsystem of AC (cumbof/muODE), a genome-scale metabolic model of an organism or community that the file does not name: 3 reactions and 3 genes.

1. (R)-Glycerate:NAD+ oxidoreductase, EC 1.1.1.60
   H+ + Tartronate semialdehyde + NADH → NAD + Glycerate  (cytosol)
   Genes: CP102254_1_383

2. ATP:(R)-glycerate 2-phosphotransferase, EC 2.7.1.165
   ATP + Glycerate → H+ + ADP + 2-Phospho-D-glycerate  (cytosol)
   Genes: CP102254_1_751 or CP102254_1_801

3. (R)-Glycerate:NADP+ oxidoreductase, EC 1.1.1.60
   H+ + Tartronate semialdehyde + NADPH → NADP + Glycerate  (cytosol)
   Genes: CP102254_1_383

Genes: CP102254_1_383, CP102254_1_751, CP102254_1_801

Subsystem: D-galactarate degradation I